One subsystem of SRR9274730.asm1 (Gibbons-Lab/2021_microbiome_course_data), a genome-scale metabolic model of an organism or community that the file does not name: 9 reactions and 15 genes.
The model file names no subsystems; reactions are grouped by the subsystem or pathway that their identifiers have in BiGG, VMH, KEGG or MetaCyc, so a group may be only a fragment of its pathway.

- L-Alanine <-> D-Alanine in the cytosol. Alanine racemase (EC 5.1.1.1), encoded by k141_129_56 or k141_52_28.
- 2-Oxoglutarate + L-Alanine <-> L-Glutamate + Pyruvate in the cytosol. L-alanine transaminase (EC 2.6.1.2), encoded by k141_136_55 or k141_52_169 or k141_52_25 or k141_58_14.
- 2-Oxoglutarate + L-Aspartate <-> L-Glutamate + Oxaloacetate in the cytosol. Aspartate transaminase (EC 2.6.1.1), encoded by k141_105_83 or k141_136_55 or k141_52_25 or k141_58_14.
- L-Asparagine + H2O -> L-Aspartate + Ammonium in the periplasm. L-asparaginase (EC 3.5.1.1, 3.5.1.38, 3.5.5.4), encoded by k141_2_27 or k141_43_11.
- L-Asparagine + H2O -> L-Aspartate + Ammonium in the cytosol. L-asparaginase (EC 3.5.1.1, 3.5.1.38, 3.5.5.4), encoded by k141_117_26 or k141_2_27 or k141_43_11 or k141_82_4.
- L-Aspartate + ATP + L-Glutamine + H2O -> AMP + L-Asparagine + L-Glutamate + H+ + Diphosphate in the cytosol. Asparagine synthase (glutamine-hydrolysing) (EC 6.3.5.4), encoded by k141_52_173 or k141_82_4.
- L-Aspartate + ATP + Ammonium -> AMP + L-Asparagine + H+ + Diphosphate in the cytosol. Asparagine synthetase (EC 6.3.1.1, 6.3.5.4), encoded by k141_2_27 or k141_52_173 or k141_72_41.
- L-Aspartate + H2O + O2 -> Hydrogen peroxide + Ammonium + Oxaloacetate in the cytosol. L-aspartate oxidase (EC 1.4.3.16, 1.4.3.2), encoded by k141_151_15.
- L-Aspartate -> Fumarate + Ammonium in the cytosol. L-aspartase (EC 4.3.1.1), encoded by k141_52_39.

Genes: k141_129_56, k141_52_28, k141_136_55, k141_52_169, k141_52_25, k141_58_14, k141_117_26, k141_2_27, k141_43_11, k141_82_4, k141_52_173, k141_72_41, k141_151_15, k141_52_39, k141_105_83

Subsystem: Alanine and Aspartate Metabolism